Transport in Lacticaseibacillus rhamnosus
Subsystem of Lactobacillus rhamnosus strain Lrh7 (Tjmoutinho/Lactobacillus), a genome-scale metabolic model of Lacticaseibacillus rhamnosus. It holds 109 reactions and 110 genes.
The model file names no subsystems; reactions are grouped by the subsystem or pathway that their identifiers have in BiGG, VMH, KEGG or MetaCyc, so a group may be only a fragment of its pathway.

1. hydrogenase (ubiquinone-8: 2 protons) (rxn10118_c), EC 1.18.99.1
   2 H+ [cytosol] + H2 [cytosol] + Ubiquinone-8 [cytosol] → 2 H+ [extracellular] + Ubiquinol-8 [cytosol]
   Genes: 47715_._152_._peg_._1274 or 47715_._152_._peg_._2113 or 47715_._152_._peg_._2114

2. L-methionine R-oxide transport via ABC system (rxn05614_c)
   H2O [cytosol] + ATP [cytosol] + L-methionine R-oxide [extracellular] → ADP [cytosol] + Phosphate [cytosol] + H+ [cytosol] + L-methionine R-oxide [cytosol]
   Genes: (47715_._152_._peg_._2154 or 47715_._152_._peg_._2852 or 47715_._152_._peg_._330 or 47715_._152_._peg_._331) and 47715_._152_._peg_._333

3. Lead (Pb+2) ABC transporter (rxn10344_c)
   H2O [cytosol] + ATP [cytosol] + Pb [cytosol] → ADP [cytosol] + Phosphate [cytosol] + H+ [cytosol] + Pb [extracellular]
   Genes: 47715_._152_._peg_._2646 or 47715_._152_._peg_._789

4. glycine transport in/out via proton symport (rxn05582_c), EC 2.A.3.1.-
   Glycine [extracellular] + H+ [extracellular] ⇌ Glycine [cytosol] + H+ [cytosol]
   Genes: 47715_._152_._peg_._1731

5. oligopeptide-transporting ATPase (rxn05542_c), EC 3.6.3.23, 3.A.1.5.-
   H2O [cytosol] + ATP [cytosol] + L-alanylglycine [extracellular] → ADP [cytosol] + Phosphate [cytosol] + H+ [cytosol] + L-alanylglycine [cytosol]
   Genes: (47715_._152_._peg_._1642 or 47715_._152_._peg_._1814 or 47715_._152_._peg_._652) or (47715_._152_._peg_._1639 or 47715_._152_._peg_._1816 or 47715_._152_._peg_._650) or (47715_._152_._peg_._1641 or 47715_._152_._peg_._1813 or 47715_._152_._peg_._651) or (47715_._152_._peg_._1410 or 47715_._152_._peg_._1608 or 47715_._152_._peg_._1817 or 47715_._152_._peg_._2467 or 47715_._152_._peg_._360 or 47715_._152_._peg_._648)

6. Dipeptide transport via ABC system (ala-thr) (rxn05545_c), EC 3.A.1.5.-
   H2O [cytosol] + ATP [cytosol] + ala-L-Thr-L [extracellular] → ADP [cytosol] + Phosphate [cytosol] + H+ [cytosol] + ala-L-Thr-L [cytosol]
   Genes: (47715_._152_._peg_._1642 or 47715_._152_._peg_._1814 or 47715_._152_._peg_._652) or (47715_._152_._peg_._1639 or 47715_._152_._peg_._1816 or 47715_._152_._peg_._650) or (47715_._152_._peg_._1641 or 47715_._152_._peg_._1813 or 47715_._152_._peg_._651) or (47715_._152_._peg_._1410 or 47715_._152_._peg_._1608 or 47715_._152_._peg_._1817 or 47715_._152_._peg_._2467 or 47715_._152_._peg_._360 or 47715_._152_._peg_._648)

7. Dipeptide transport via ABC system (ala-glu) (rxn05541_c), EC 3.A.1.5.-
   H2O [cytosol] + ATP [cytosol] + ala-L-glu-L [extracellular] → ADP [cytosol] + Phosphate [cytosol] + H+ [cytosol] + ala-L-glu-L [cytosol]
   Genes: (47715_._152_._peg_._1642 or 47715_._152_._peg_._1814 or 47715_._152_._peg_._652) or (47715_._152_._peg_._1639 or 47715_._152_._peg_._1816 or 47715_._152_._peg_._650) or (47715_._152_._peg_._1641 or 47715_._152_._peg_._1813 or 47715_._152_._peg_._651) or (47715_._152_._peg_._1410 or 47715_._152_._peg_._1608 or 47715_._152_._peg_._1817 or 47715_._152_._peg_._2467 or 47715_._152_._peg_._360 or 47715_._152_._peg_._648)

8. salicin transport via PEP:Pyr PTS (rxn05647_c)
   Phosphoenolpyruvate [cytosol] + Salicin [extracellular] ⇌ Pyruvate [cytosol] + Salicin-6P [cytosol]
   Genes: (47715_._152_._peg_._188 or 47715_._152_._peg_._2556) and (47715_._152_._peg_._188 or 47715_._152_._peg_._2556) and (47715_._152_._peg_._188 or 47715_._152_._peg_._2556) and 47715_._152_._peg_._2062

9. D-glucosamine transport via PEP:Pyr PTS (rxn05569_c)
   Phosphoenolpyruvate [cytosol] + GLUM [extracellular] ⇌ Pyruvate [cytosol] + D-Glucosamine phosphate [cytosol]
   Genes: 47715_._152_._peg_._2062

10. D-fructose transport via PEP:Pyr PTS (rxn05560_c)
   Phosphoenolpyruvate [cytosol] + D-Fructose [extracellular] ⇌ Pyruvate [cytosol] + D-fructose-1-phosphate [cytosol]
   Genes: 47715_._152_._peg_._2062 and 47715_._152_._peg_._64 and 47715_._152_._peg_._64 and 47715_._152_._peg_._64

11. mannitol transport via PEP:Pyr PTS (rxn05617_c)
   Phosphoenolpyruvate [cytosol] + D-Mannitol [extracellular] ⇌ Pyruvate [cytosol] + D-mannitol-1-phosphate [cytosol]
   Genes: (47715_._152_._peg_._2786 or 47715_._152_._peg_._2877 or 47715_._152_._peg_._2927 or 47715_._152_._peg_._2928) and (47715_._152_._peg_._2786 or 47715_._152_._peg_._2877 or 47715_._152_._peg_._2927 or 47715_._152_._peg_._2928) and 47715_._152_._peg_._2062 and 47715_._152_._peg_._2879

12. maltose transport via PEP:Pyr PTS (rxn05607_c)
   Phosphoenolpyruvate [cytosol] + Maltose [extracellular] ⇌ Pyruvate [cytosol] + maltose-6-phosphate [cytosol]
   Genes: 47715_._152_._peg_._2057 and 47715_._152_._peg_._2057 and 47715_._152_._peg_._2062

13. sucrose transport via PEP:Pyr PTS (rxn05655_c)
   Phosphoenolpyruvate [cytosol] + Sucrose [extracellular] ⇌ Pyruvate [cytosol] + 6-Phosphosucrose [cytosol]
   Genes: (47715_._152_._peg_._607 or 47715_._152_._peg_._608) and (47715_._152_._peg_._607 or 47715_._152_._peg_._608) and 47715_._152_._peg_._2062

14. Galactitol transport via PEP:Pyr PTS (rxn05567_c)
   Phosphoenolpyruvate [cytosol] + Dulcose [extracellular] ⇌ Pyruvate [cytosol] + Galactitol 1-phosphate [cytosol]
   Genes: (47715_._152_._peg_._1457 or 47715_._152_._peg_._2406) and 47715_._152_._peg_._2062 and 47715_._152_._peg_._2405 and 47715_._152_._peg_._2416

15. N-Acetyl-D-glucosamine transport via PEP:Pyr PTS (rxn05485_c)
   Phosphoenolpyruvate [cytosol] + N-Acetyl-D-glucosamine [extracellular] ⇌ Pyruvate [cytosol] + N-Acetyl-D-glucosamine 6-phosphate [cytosol]
   Genes: 47715_._152_._peg_._2062

16. arbutin transport via PEP:Pyr PTS (rxn05501_c)
   Phosphoenolpyruvate [cytosol] + Ursin [extracellular] ⇌ Pyruvate [cytosol] + Arbutin-6P [cytosol]
   Genes: (47715_._152_._peg_._188 or 47715_._152_._peg_._2556) and (47715_._152_._peg_._188 or 47715_._152_._peg_._2556) and (47715_._152_._peg_._188 or 47715_._152_._peg_._2556) and 47715_._152_._peg_._2062

17. Lactose transport via PEP:Pyr PTS (rxn10865_c)
   Phosphoenolpyruvate [cytosol] + LACT [extracellular] ⇌ Pyruvate [cytosol] + Lactose-6-phosphate [cytosol]
   Genes: 47715_._152_._peg_._977 or 47715_._152_._peg_._974 or 47715_._152_._peg_._977

18. D-sorbitol transport via PEP:Pyr PTS (rxn10184_c)
   Phosphoenolpyruvate [cytosol] + Sorbitol [extracellular] ⇌ Pyruvate [cytosol] + Sorbitol 6-phosphate [cytosol]
   Genes: 47715_._152_._peg_._2040 and 47715_._152_._peg_._2042 and 47715_._152_._peg_._2062

19. D-mannose transport via PEP:Pyr PTS (rxn05610_c)
   Phosphoenolpyruvate [cytosol] + D-Mannose [extracellular] ⇌ Pyruvate [cytosol] + D-mannose-6-phosphate [cytosol]
   Genes: 47715_._152_._peg_._1374 or ((47715_._152_._peg_._1372 or 47715_._152_._peg_._2012) and (47715_._152_._peg_._1372 or 47715_._152_._peg_._2012) and 47715_._152_._peg_._1373 and 47715_._152_._peg_._2062)

20. D-glucose transport via PEP:Pyr PTS (rxn05226_c)
   D-Glucose [extracellular] + Phosphoenolpyruvate [cytosol] ⇌ Pyruvate [cytosol] + D-glucose-6-phosphate [cytosol]
   Genes: 47715_._152_._peg_._2062 or (47715_._152_._peg_._2057 and 47715_._152_._peg_._2057)

21. trehalose transport via PEP:Pyr PTS (rxn02005_c)
   Phosphoenolpyruvate [cytosol] + TRHL [extracellular] ⇌ Pyruvate [cytosol] + Trehalose 6-phosphate [cytosol]
   Genes: 47715_._152_._peg_._1025 and 47715_._152_._peg_._1025 and 47715_._152_._peg_._2062

22. cellobiose transport via PEP:Pyr PTS (rxn05518_c)
   Phosphoenolpyruvate [cytosol] + CELB [extracellular] ⇌ Pyruvate [cytosol] + cellobiose 6-phoshate [cytosol]
   Genes: ((47715_._152_._peg_._1386 or 47715_._152_._peg_._1565 or 47715_._152_._peg_._2410 or 47715_._152_._peg_._641) and (47715_._152_._peg_._1389 or 47715_._152_._peg_._1567 or 47715_._152_._peg_._2624 or 47715_._152_._peg_._637)) or (47715_._152_._peg_._1314 or 47715_._152_._peg_._1387 or 47715_._152_._peg_._1564 or 47715_._152_._peg_._2411)

23. Cadmium-translocating P-type ATPase (rxn05516_c), EC 3.6.3.3, 3.6.3.46, 3.A.3.-.-
   H2O [cytosol] + ATP [cytosol] + Cd2+ [cytosol] → ADP [cytosol] + Phosphate [cytosol] + H+ [cytosol] + Cd2+ [extracellular]
   Genes: 47715_._152_._peg_._2646 or 47715_._152_._peg_._789

24. ATP phosphohydrolase (glycerol-3-phosphate-importing) (rxn05158_c), EC 3.6.3.20, 7.6.2.j
   H2O [cytosol] + ATP [cytosol] + Glycerol-3-phosphate [extracellular] → ADP [cytosol] + Phosphate [cytosol] + H+ [cytosol] + Glycerol-3-phosphate [cytosol]
   Genes: 47715_._152_._peg_._1441 or 47715_._152_._peg_._1443 or 47715_._152_._peg_._1442

25. H2Ot5 (rxn05319_c)
   H2O [cytosol] → H2O [extracellular]

26. oligopeptide-transporting ATPase (rxn05539_c), EC 3.6.3.23, 3.A.1.5.-
   H2O [cytosol] + ATP [cytosol] + Cys-Gly [extracellular] → ADP [cytosol] + Phosphate [cytosol] + H+ [cytosol] + Cys-Gly [cytosol]
   Genes: (47715_._152_._peg_._1642 or 47715_._152_._peg_._1814 or 47715_._152_._peg_._652) or (47715_._152_._peg_._1639 or 47715_._152_._peg_._1816 or 47715_._152_._peg_._650) or (47715_._152_._peg_._1641 or 47715_._152_._peg_._1813 or 47715_._152_._peg_._651) or (47715_._152_._peg_._1410 or 47715_._152_._peg_._1608 or 47715_._152_._peg_._1817 or 47715_._152_._peg_._2467 or 47715_._152_._peg_._360 or 47715_._152_._peg_._648)

27. D-gluconate transport via proton symport, reversible (rxn05571_c)
   H+ [extracellular] + GLCN [extracellular] ⇌ H+ [cytosol] + GLCN [cytosol]
   Genes: 47715_._152_._peg_._1853

28. Ammonia transport via diffusion (rxn05466_c)
   NH3 [extracellular] ⇌ NH3 [cytosol]
   Genes: 47715_._152_._peg_._996

29. hexanesulfonate transport via ABC system (rxn05585_c)
   H2O [cytosol] + ATP [cytosol] + hexanesulfonate [extracellular] → ADP [cytosol] + Phosphate [cytosol] + H+ [cytosol] + hexanesulfonate [cytosol]
   Genes: 47715_._152_._peg_._392

30. iron (II) transport via ABC system (rxn05555_c)
   H2O [cytosol] + ATP [cytosol] + Fe2+ [extracellular] → ADP [cytosol] + Phosphate [cytosol] + H+ [cytosol] + Fe2+ [cytosol]
   Genes: 47715_._152_._peg_._2585

31. oligopeptide-transporting ATPase (rxn05535_c), EC 3.6.3.23, 3.A.1.5.-
   H2O [cytosol] + ATP [cytosol] + Gly-Met [extracellular] → ADP [cytosol] + Phosphate [cytosol] + H+ [cytosol] + Gly-Met [cytosol]
   Genes: (47715_._152_._peg_._1642 or 47715_._152_._peg_._1814 or 47715_._152_._peg_._652) or (47715_._152_._peg_._1639 or 47715_._152_._peg_._1816 or 47715_._152_._peg_._650) or (47715_._152_._peg_._1641 or 47715_._152_._peg_._1813 or 47715_._152_._peg_._651) or (47715_._152_._peg_._1410 or 47715_._152_._peg_._1608 or 47715_._152_._peg_._1817 or 47715_._152_._peg_._2467 or 47715_._152_._peg_._360 or 47715_._152_._peg_._648)

32. phosphate-transporting ATPase (rxn05145_c), EC 3.6.3.27, 3.A.1.7.-, 7.3.2.1
   H2O [cytosol] + ATP [cytosol] + Phosphate [extracellular] ⇌ ADP [cytosol] + 2 Phosphate [cytosol] + H+ [cytosol]
   Genes: (47715_._152_._peg_._1220 or 47715_._152_._peg_._129) and (47715_._152_._peg_._1223 or 47715_._152_._peg_._1224) and 47715_._152_._peg_._1221 and 47715_._152_._peg_._1222

33. nonpolar-amino-acid-transporting ATPase (rxn05219_c), EC 3.6.3.22
   H2O [cytosol] + ATP [cytosol] + L-Methionine [extracellular] → ADP [cytosol] + Phosphate [cytosol] + L-Methionine [cytosol] + H+ [cytosol]
   Genes: (47715_._152_._peg_._2154 or 47715_._152_._peg_._2852 or 47715_._152_._peg_._330 or 47715_._152_._peg_._331) and 47715_._152_._peg_._333

34. cytochrome oxidase bo3 (ubiquinol-8: 2.5 protons) (rxn10113_c)
   0.5 O2 [cytosol] + 2.5 H+ [cytosol] + Ubiquinol-8 [cytosol] → H2O [cytosol] + 2.5 H+ [extracellular] + Ubiquinone-8 [cytosol]
   Genes: (47715_._152_._peg_._1273 or 47715_._152_._peg_._2113 or 47715_._152_._peg_._2114) and (47715_._152_._peg_._1274 or 47715_._152_._peg_._2113 or 47715_._152_._peg_._2114)

35. Choline ABC transport (rxn05184_c)
   H2O [cytosol] + ATP [cytosol] + Choline sulfate [extracellular] → ADP [cytosol] + Phosphate [cytosol] + H+ [cytosol] + Choline sulfate [cytosol]
   Genes: 47715_._152_._peg_._729

36. zinc transport via ABC system (rxn05150_c), EC 3.A.1.15.-, 7.2.2.s
   H2O [cytosol] + ATP [cytosol] + Zn2+ [extracellular] → ADP [cytosol] + Phosphate [cytosol] + Zn2+ [cytosol] + H+ [cytosol]
   Genes: 47715_._152_._peg_._1845

37. choline transport via ABC system (rxn05159_c)
   H2O [cytosol] + ATP [cytosol] + Choline [extracellular] → ADP [cytosol] + Phosphate [cytosol] + H+ [cytosol] + Choline [cytosol]
   Genes: 47715_._152_._peg_._729

38. oligopeptide-transporting ATPase (rxn05533_c), EC 3.6.3.23, 3.A.1.5.-
   H2O [cytosol] + ATP [cytosol] + ala-L-asp-L [extracellular] → ADP [cytosol] + Phosphate [cytosol] + H+ [cytosol] + ala-L-asp-L [cytosol]
   Genes: (47715_._152_._peg_._1642 or 47715_._152_._peg_._1814 or 47715_._152_._peg_._652) or (47715_._152_._peg_._1639 or 47715_._152_._peg_._1816 or 47715_._152_._peg_._650) or (47715_._152_._peg_._1641 or 47715_._152_._peg_._1813 or 47715_._152_._peg_._651) or (47715_._152_._peg_._1410 or 47715_._152_._peg_._1608 or 47715_._152_._peg_._1817 or 47715_._152_._peg_._2467 or 47715_._152_._peg_._360 or 47715_._152_._peg_._648)

39. melibiose transport in via symport (rxn05612_c)
   H+ [extracellular] + Melibiose [extracellular] ⇌ H+ [cytosol] + Melibiose [cytosol]
   Genes: 47715_._152_._peg_._2591

40. ethanesulfonate transport via ABC system (rxn05552_c)
   H2O [cytosol] + ATP [cytosol] + ethanesulfonate [extracellular] → ADP [cytosol] + Phosphate [cytosol] + H+ [cytosol] + ethanesulfonate [cytosol]
   Genes: 47715_._152_._peg_._392

41. ATP phosphohydrolase (taurine-importing) (rxn05172_c), EC 3.6.3.36, 3.A.1.17.-
   H2O [cytosol] + ATP [cytosol] + Taurine [extracellular] → ADP [cytosol] + Phosphate [cytosol] + H+ [cytosol] + Taurine [cytosol]
   Genes: 47715_._152_._peg_._392 or 47715_._152_._peg_._1579

42. Gly-Phe ABC transporters (rxn12850_c), EC 3.A.1.5.-
   H2O [cytosol] + ATP [cytosol] + Gly-Phe [extracellular] → ADP [cytosol] + Phosphate [cytosol] + H+ [cytosol] + Gly-Phe [cytosol]
   Genes: (47715_._152_._peg_._1642 or 47715_._152_._peg_._1814 or 47715_._152_._peg_._652) or (47715_._152_._peg_._1639 or 47715_._152_._peg_._1816 or 47715_._152_._peg_._650) or (47715_._152_._peg_._1641 or 47715_._152_._peg_._1813 or 47715_._152_._peg_._651) or (47715_._152_._peg_._1410 or 47715_._152_._peg_._1608 or 47715_._152_._peg_._1817 or 47715_._152_._peg_._2467 or 47715_._152_._peg_._360 or 47715_._152_._peg_._648)

43. D-serine transport via proton symport (rxn05649_c), EC 2.A.3.1.-
   H+ [extracellular] + D-Serine [extracellular] ⇌ H+ [cytosol] + D-Serine [cytosol]
   Genes: 47715_._152_._peg_._1731

44. SERt2 (rxn05307_c), EC 2.A.42.-.-
   L-Serine [extracellular] + H+ [extracellular] ⇌ L-Serine [cytosol] + H+ [cytosol]
   Genes: 47715_._152_._peg_._1731

45. D-xylose transport in via proton symport (rxn05671_c)
   H+ [extracellular] + Xylose [extracellular] ⇌ H+ [cytosol] + Xylose [cytosol]
   Genes: 47715_._152_._peg_._1936

46. D-methionine transport via ABC system (rxn05183_c), EC 7.4.2.j
   H2O [cytosol] + ATP [cytosol] + D-Methionine [extracellular] → ADP [cytosol] + Phosphate [cytosol] + H+ [cytosol] + D-Methionine [cytosol]
   Genes: (47715_._152_._peg_._2154 or 47715_._152_._peg_._2852 or 47715_._152_._peg_._330 or 47715_._152_._peg_._331) and 47715_._152_._peg_._333

47. Butyro-betaine ABC transport (rxn05193_c)
   H2O [cytosol] + ATP [cytosol] + Butyro-betaine [extracellular] → ADP [cytosol] + Phosphate [cytosol] + H+ [cytosol] + Butyro-betaine [cytosol]
   Genes: (47715_._152_._peg_._1045 or 47715_._152_._peg_._563) and (47715_._152_._peg_._1045 or 47715_._152_._peg_._564) and (47715_._152_._peg_._1046 or 47715_._152_._peg_._562)

48. Gly-Cys ABC transporters (rxn12848_c), EC 3.A.1.5.-
   H2O [cytosol] + ATP [cytosol] + Gly-Cys [extracellular] → ADP [cytosol] + Phosphate [cytosol] + H+ [cytosol] + Gly-Cys [cytosol]
   Genes: (47715_._152_._peg_._1642 or 47715_._152_._peg_._1814 or 47715_._152_._peg_._652) or (47715_._152_._peg_._1639 or 47715_._152_._peg_._1816 or 47715_._152_._peg_._650) or (47715_._152_._peg_._1641 or 47715_._152_._peg_._1813 or 47715_._152_._peg_._651) or (47715_._152_._peg_._1410 or 47715_._152_._peg_._1608 or 47715_._152_._peg_._1817 or 47715_._152_._peg_._2467 or 47715_._152_._peg_._360 or 47715_._152_._peg_._648)

49. Xanthine ion-coupled transport (rxn05202_c), EC 2.A.40.-.-
   H+ [extracellular] + XAN [extracellular] ⇌ H+ [cytosol] + XAN [cytosol]
   Genes: 47715_._152_._peg_._201

50. oligopeptide-transporting ATPase (rxn05547_c), EC 3.6.3.23, 3.A.1.5.-
   H2O [cytosol] + ATP [cytosol] + Gly-Gln [extracellular] → ADP [cytosol] + Phosphate [cytosol] + H+ [cytosol] + Gly-Gln [cytosol]
   Genes: (47715_._152_._peg_._1642 or 47715_._152_._peg_._1814 or 47715_._152_._peg_._652) or (47715_._152_._peg_._1639 or 47715_._152_._peg_._1816 or 47715_._152_._peg_._650) or (47715_._152_._peg_._1641 or 47715_._152_._peg_._1813 or 47715_._152_._peg_._651) or (47715_._152_._peg_._1410 or 47715_._152_._peg_._1608 or 47715_._152_._peg_._1817 or 47715_._152_._peg_._2467 or 47715_._152_._peg_._360 or 47715_._152_._peg_._648)

51. riboflavin transport in via proton symport (rxn05645_c)
   H+ [extracellular] + Riboflavin [extracellular] ⇌ H+ [cytosol] + Riboflavin [cytosol]
   Genes: 47715_._152_._peg_._40

52. ATP phosphohydrolase (disaccharide-importing) (rxn05608_c), EC 3.6.3.18
   H2O [cytosol] + ATP [cytosol] + Amylotriose [extracellular] → ADP [cytosol] + Phosphate [cytosol] + H+ [cytosol] + Amylotriose [cytosol]
   Genes: 47715_._152_._peg_._2814

53. D-alanine transport via proton symport (rxn05494_c), EC 2.A.3.1.-
   H+ [extracellular] + D-Alanine [extracellular] ⇌ H+ [cytosol] + D-Alanine [cytosol]
   Genes: 47715_._152_._peg_._1731 or 47715_._152_._peg_._1731

54. Maltose-ABC transport (rxn05170_c), EC 3.6.3.18, 3.6.3.19, 3.A.1.1.-
   H2O [cytosol] + ATP [cytosol] + Maltose [extracellular] → ADP [cytosol] + Phosphate [cytosol] + H+ [cytosol] + Maltose [cytosol]
   Genes: 47715_._152_._peg_._2814

55. Isethionate transport via ABC system (rxn05594_c)
   H2O [cytosol] + ATP [cytosol] + Isethionate [extracellular] → ADP [cytosol] + Phosphate [cytosol] + H+ [cytosol] + Isethionate [cytosol]
   Genes: 47715_._152_._peg_._392

56. butanesulfonate transport via ABC system (rxn05512_c)
   H2O [cytosol] + ATP [cytosol] + butanesulfonate [extracellular] → ADP [cytosol] + Phosphate [cytosol] + H+ [cytosol] + butanesulfonate [cytosol]
   Genes: 47715_._152_._peg_._392

57. L-lysine reversible transport via proton symport (rxn09674_c)
   L-Lysine [extracellular] + H+ [extracellular] ⇌ L-Lysine [cytosol] + H+ [cytosol]
   Genes: 47715_._152_._peg_._1693 or 47715_._152_._peg_._2543

58. Glycine betaine transport via ABC system (rxn05181_c), EC 3.A.1.12.-
   H2O [cytosol] + ATP [cytosol] + BET [extracellular] → ADP [cytosol] + Phosphate [cytosol] + H+ [cytosol] + BET [cytosol]
   Genes: ((47715_._152_._peg_._1045 or 47715_._152_._peg_._563) and (47715_._152_._peg_._1045 or 47715_._152_._peg_._564) and (47715_._152_._peg_._1046 or 47715_._152_._peg_._562)) or (47715_._152_._peg_._1046 or 47715_._152_._peg_._562)

59. Gly-Try ABC transporters (rxn12851_c), EC 3.A.1.5.-
   H2O [cytosol] + ATP [cytosol] + Gly-Tyr [extracellular] → ADP [cytosol] + Phosphate [cytosol] + H+ [cytosol] + Gly-Tyr [cytosol]
   Genes: (47715_._152_._peg_._1642 or 47715_._152_._peg_._1814 or 47715_._152_._peg_._652) or (47715_._152_._peg_._1639 or 47715_._152_._peg_._1816 or 47715_._152_._peg_._650) or (47715_._152_._peg_._1641 or 47715_._152_._peg_._1813 or 47715_._152_._peg_._651) or (47715_._152_._peg_._1410 or 47715_._152_._peg_._1608 or 47715_._152_._peg_._1817 or 47715_._152_._peg_._2467 or 47715_._152_._peg_._360 or 47715_._152_._peg_._648)

60. ATP phosphohydrolase (ferric-ion-transporting) (rxn05195_c), EC 3.6.3.30, 7.2.2.e
   H2O [cytosol] + ATP [cytosol] + fe3 [extracellular] → ADP [cytosol] + Phosphate [cytosol] + H+ [cytosol] + fe3 [cytosol]

61. Proton sodium antiport (rxn05209_c)
   H+ [cytosol] + Na+ [extracellular] ⇌ H+ [extracellular] + Na+ [cytosol]
   Genes: (47715_._152_._peg_._1537 or 47715_._152_._peg_._2725) or 47715_._152_._peg_._1011 or 47715_._152_._peg_._1011

62. manganese transport in via proton symport (rxn05618_c), EC 2.A.55.-.-
   Mn2+ [extracellular] + H+ [extracellular] → Mn2+ [cytosol] + H+ [cytosol]
   Genes: 47715_._152_._peg_._2263 or 47715_._152_._peg_._423

63. cobalt transport in/out via permease (no H+) (rxn10474_c)
   Co2+ [cytosol] ⇌ Co2+ [extracellular]
   Genes: 47715_._152_._peg_._1190 or 47715_._152_._peg_._2699

64. arsenobetaine transport in via ABC system (rxn05504_c)
   H2O [cytosol] + ATP [cytosol] + ARSENOBETAINE [extracellular] → ADP [cytosol] + Phosphate [cytosol] + H+ [cytosol] + ARSENOBETAINE [cytosol]
   Genes: (47715_._152_._peg_._1045 or 47715_._152_._peg_._563) and (47715_._152_._peg_._1045 or 47715_._152_._peg_._564) and (47715_._152_._peg_._1046 or 47715_._152_._peg_._562)

65. L-methionine S-oxide transport via ABC system (rxn05613_c)
   H2O [cytosol] + ATP [cytosol] + L-Methionine S-oxide [extracellular] → ADP [cytosol] + Phosphate [cytosol] + H+ [cytosol] + L-Methionine S-oxide [cytosol]
   Genes: (47715_._152_._peg_._2154 or 47715_._152_._peg_._2852 or 47715_._152_._peg_._330 or 47715_._152_._peg_._331) and 47715_._152_._peg_._333

66. Mercury (Hg+2) ABC transporter (rxn10343_c)
   H2O [cytosol] + ATP [cytosol] + Hg2+ [cytosol] → ADP [cytosol] + Phosphate [cytosol] + H+ [cytosol] + Hg2+ [extracellular]
   Genes: 47715_._152_._peg_._2646 or 47715_._152_._peg_._789

67. oligopeptide-transporting ATPase (rxn05544_c), EC 3.6.3.23, 3.A.1.5.-
   H2O [cytosol] + ATP [cytosol] + Ala-Leu [extracellular] → ADP [cytosol] + Phosphate [cytosol] + H+ [cytosol] + Ala-Leu [cytosol]
   Genes: (47715_._152_._peg_._1642 or 47715_._152_._peg_._1814 or 47715_._152_._peg_._652) or (47715_._152_._peg_._1639 or 47715_._152_._peg_._1816 or 47715_._152_._peg_._650) or (47715_._152_._peg_._1641 or 47715_._152_._peg_._1813 or 47715_._152_._peg_._651) or (47715_._152_._peg_._1410 or 47715_._152_._peg_._1608 or 47715_._152_._peg_._1817 or 47715_._152_._peg_._2467 or 47715_._152_._peg_._360 or 47715_._152_._peg_._648)

68. cysteate transport via ABC system (rxn05599_c)
   H2O [cytosol] + ATP [cytosol] + L-Cysteate [extracellular] → ADP [cytosol] + Phosphate [cytosol] + H+ [cytosol] + L-Cysteate [cytosol]
   Genes: 47715_._152_._peg_._392

69. oligopeptide-transporting ATPase (rxn05537_c), EC 3.6.3.23
   H2O [cytosol] + ATP [cytosol] + gly-asp-L [extracellular] → ADP [cytosol] + Phosphate [cytosol] + H+ [cytosol] + gly-asp-L [cytosol]
   Genes: (47715_._152_._peg_._1642 or 47715_._152_._peg_._1814 or 47715_._152_._peg_._652) or (47715_._152_._peg_._1639 or 47715_._152_._peg_._1816 or 47715_._152_._peg_._650) or (47715_._152_._peg_._1641 or 47715_._152_._peg_._1813 or 47715_._152_._peg_._651) or (47715_._152_._peg_._1410 or 47715_._152_._peg_._1608 or 47715_._152_._peg_._1817 or 47715_._152_._peg_._2467 or 47715_._152_._peg_._360 or 47715_._152_._peg_._648)

70. MOPS transport via ABC system (rxn05620_c)
   H2O [cytosol] + ATP [cytosol] + MOPS [extracellular] → ADP [cytosol] + Phosphate [cytosol] + H+ [cytosol] + MOPS [cytosol]
   Genes: 47715_._152_._peg_._392

71. cytochrome oxidase bd (menaquinol-8: 2 protons) (rxn10806_c)
   0.5 O2 [cytosol] + 2 H+ [cytosol] + Menaquinol 8 [cytosol] → H2O [cytosol] + 2 H+ [extracellular] + Menaquinone 8 [cytosol]
   Genes: (47715_._152_._peg_._1274 or 47715_._152_._peg_._2113 or 47715_._152_._peg_._2114) or (47715_._152_._peg_._1273 or 47715_._152_._peg_._2113 or 47715_._152_._peg_._2114)

72. Crotono-betaine ABC transport (rxn05192_c)
   H2O [cytosol] + ATP [cytosol] + crotonobetaine [extracellular] → ADP [cytosol] + Phosphate [cytosol] + H+ [cytosol] + crotonobetaine [cytosol]
   Genes: (47715_._152_._peg_._1045 or 47715_._152_._peg_._563) and (47715_._152_._peg_._1045 or 47715_._152_._peg_._564) and (47715_._152_._peg_._1046 or 47715_._152_._peg_._562)

73. sulfoacetate transport via ABC system (rxn05656_c)
   H2O [cytosol] + ATP [cytosol] + Sulfoacetate [extracellular] → ADP [cytosol] + Phosphate [cytosol] + H+ [cytosol] + Sulfoacetate [cytosol]
   Genes: 47715_._152_._peg_._392

74. Dipeptide transport via ABC system (gly-pro-L) (rxn05538_c), EC 3.A.1.5.-
   H2O [cytosol] + ATP [cytosol] + gly-pro-L [extracellular] → ADP [cytosol] + Phosphate [cytosol] + H+ [cytosol] + gly-pro-L [cytosol]
   Genes: (47715_._152_._peg_._1642 or 47715_._152_._peg_._1814 or 47715_._152_._peg_._652) or (47715_._152_._peg_._1639 or 47715_._152_._peg_._1816 or 47715_._152_._peg_._650) or (47715_._152_._peg_._1641 or 47715_._152_._peg_._1813 or 47715_._152_._peg_._651) or (47715_._152_._peg_._1410 or 47715_._152_._peg_._1608 or 47715_._152_._peg_._1817 or 47715_._152_._peg_._2467 or 47715_._152_._peg_._360 or 47715_._152_._peg_._648)

75. maltohexaose transport via ABC system (rxn10174_c)
   H2O [cytosol] + ATP [cytosol] + Maltohexaose [extracellular] → ADP [cytosol] + Phosphate [cytosol] + H+ [cytosol] + Maltohexaose [cytosol]
   Genes: 47715_._152_._peg_._2814

76. Gly-Leu ABC transporters (rxn12849_c), EC 3.A.1.5.-
   H2O [cytosol] + ATP [cytosol] + Gly-Leu [extracellular] → ADP [cytosol] + Phosphate [cytosol] + H+ [cytosol] + Gly-Leu [cytosol]
   Genes: (47715_._152_._peg_._1642 or 47715_._152_._peg_._1814 or 47715_._152_._peg_._652) or (47715_._152_._peg_._1639 or 47715_._152_._peg_._1816 or 47715_._152_._peg_._650) or (47715_._152_._peg_._1641 or 47715_._152_._peg_._1813 or 47715_._152_._peg_._651) or (47715_._152_._peg_._1410 or 47715_._152_._peg_._1608 or 47715_._152_._peg_._1817 or 47715_._152_._peg_._2467 or 47715_._152_._peg_._360 or 47715_._152_._peg_._648)

77. ABC-type manganese permease complex (rxn05149_c), EC 3.6.3.35, 3.A.1.15.-, 7.2.2.c
   H2O [cytosol] + ATP [cytosol] + Mn2+ [extracellular] → ADP [cytosol] + Phosphate [cytosol] + Mn2+ [cytosol] + H+ [cytosol]
   Genes: 47715_._152_._peg_._412 and 47715_._152_._peg_._413 and 47715_._152_._peg_._414

78. O2 transport via diffusion (rxn05468_c)
   O2 [extracellular] ⇌ O2 [cytosol]

79. Dipeptide transport via ABC system (gly-glu) (rxn05534_c)
   H2O [cytosol] + ATP [cytosol] + gly-glu-L [extracellular] → ADP [cytosol] + Phosphate [cytosol] + H+ [cytosol] + gly-glu-L [cytosol]
   Genes: (47715_._152_._peg_._1642 or 47715_._152_._peg_._1814 or 47715_._152_._peg_._652) or (47715_._152_._peg_._1639 or 47715_._152_._peg_._1816 or 47715_._152_._peg_._650) or (47715_._152_._peg_._1641 or 47715_._152_._peg_._1813 or 47715_._152_._peg_._651) or (47715_._152_._peg_._1410 or 47715_._152_._peg_._1608 or 47715_._152_._peg_._1817 or 47715_._152_._peg_._2467 or 47715_._152_._peg_._360 or 47715_._152_._peg_._648)

80. methanesulfonate transport via ABC system (rxn05621_c)
   H2O [cytosol] + ATP [cytosol] + methanesulfonate [extracellular] → ADP [cytosol] + Phosphate [cytosol] + H+ [cytosol] + methanesulfonate [cytosol]
   Genes: 47715_._152_._peg_._392

81. oligopeptide-transporting ATPase (rxn05540_c), EC 3.6.3.23, 3.A.1.5.-
   H2O [cytosol] + ATP [cytosol] + Ala-Gln [extracellular] → ADP [cytosol] + Phosphate [cytosol] + H+ [cytosol] + Ala-Gln [cytosol]
   Genes: (47715_._152_._peg_._1642 or 47715_._152_._peg_._1814 or 47715_._152_._peg_._652) or (47715_._152_._peg_._1639 or 47715_._152_._peg_._1816 or 47715_._152_._peg_._650) or (47715_._152_._peg_._1641 or 47715_._152_._peg_._1813 or 47715_._152_._peg_._651) or (47715_._152_._peg_._1410 or 47715_._152_._peg_._1608 or 47715_._152_._peg_._1817 or 47715_._152_._peg_._2467 or 47715_._152_._peg_._360 or 47715_._152_._peg_._648)

82. Uracil permease (rxn05197_c), EC 2.A.40.-.-
   H+ [extracellular] + Uracil [extracellular] ⇌ H+ [cytosol] + Uracil [cytosol]
   Genes: 47715_._152_._peg_._838

83. ATP phosphohydrolase (polar-amino-acid-importing) (rxn05155_c), EC 3.6.3.21, 7.4.2.1
   H2O [cytosol] + ATP [cytosol] + L-Glutamine [extracellular] → ADP [cytosol] + Phosphate [cytosol] + L-Glutamine [cytosol] + H+ [cytosol]
   Genes: 47715_._152_._peg_._2510 or 47715_._152_._peg_._2674

84. Dipeptide transport via ABC system (met-ala) (rxn05536_c), EC 3.A.1.5.-
   H2O [cytosol] + ATP [cytosol] + met-L-ala-L [extracellular] → ADP [cytosol] + Phosphate [cytosol] + H+ [cytosol] + met-L-ala-L [cytosol]
   Genes: (47715_._152_._peg_._1642 or 47715_._152_._peg_._1814 or 47715_._152_._peg_._652) or (47715_._152_._peg_._1639 or 47715_._152_._peg_._1816 or 47715_._152_._peg_._650) or (47715_._152_._peg_._1641 or 47715_._152_._peg_._1813 or 47715_._152_._peg_._651) or (47715_._152_._peg_._1410 or 47715_._152_._peg_._1608 or 47715_._152_._peg_._1817 or 47715_._152_._peg_._2467 or 47715_._152_._peg_._360 or 47715_._152_._peg_._648)

85. Dipeptide transport via ABC system (gly-asn) (rxn05546_c), EC 3.A.1.5.-
   H2O [cytosol] + ATP [cytosol] + gly-asn-L [extracellular] → ADP [cytosol] + Phosphate [cytosol] + H+ [cytosol] + gly-asn-L [cytosol]
   Genes: (47715_._152_._peg_._1642 or 47715_._152_._peg_._1814 or 47715_._152_._peg_._652) or (47715_._152_._peg_._1639 or 47715_._152_._peg_._1816 or 47715_._152_._peg_._650) or (47715_._152_._peg_._1641 or 47715_._152_._peg_._1813 or 47715_._152_._peg_._651) or (47715_._152_._peg_._1410 or 47715_._152_._peg_._1608 or 47715_._152_._peg_._1817 or 47715_._152_._peg_._2467 or 47715_._152_._peg_._360 or 47715_._152_._peg_._648)

86. Potassium uptake (rxn05206_c), EC 1.A.1.-.-
   K+ [extracellular] ⇌ K+ [cytosol]
   Genes: 47715_._152_._peg_._1488

87. oligopeptide-transporting ATPase (rxn05543_c), EC 3.6.3.23, 3.A.1.5.-
   H2O [cytosol] + ATP [cytosol] + Ala-His [extracellular] → ADP [cytosol] + Phosphate [cytosol] + H+ [cytosol] + Ala-His [cytosol]
   Genes: (47715_._152_._peg_._1642 or 47715_._152_._peg_._1814 or 47715_._152_._peg_._652) or (47715_._152_._peg_._1639 or 47715_._152_._peg_._1816 or 47715_._152_._peg_._650) or (47715_._152_._peg_._1641 or 47715_._152_._peg_._1813 or 47715_._152_._peg_._651) or (47715_._152_._peg_._1410 or 47715_._152_._peg_._1608 or 47715_._152_._peg_._1817 or 47715_._152_._peg_._2467 or 47715_._152_._peg_._360 or 47715_._152_._peg_._648)

88. thiamine transport via ABC system (rxn05177_c), EC 7.6.2.p
   H2O [cytosol] + ATP [cytosol] + Thiamin [extracellular] → ADP [cytosol] + Phosphate [cytosol] + H+ [cytosol] + Thiamin [cytosol]
   Genes: 47715_._152_._peg_._2474 and 47715_._152_._peg_._2475

89. Myo-inositol transporter 1 (rxn05593_c)
   H+ [extracellular] + L-Inositol [extracellular] ⇌ H+ [cytosol] + L-Inositol [cytosol]
   Genes: 47715_._152_._peg_._1869 or 47715_._152_._peg_._2662

90. CO2 transporter via diffusion (rxn05467_c)
   CO2 [extracellular] ⇌ CO2 [cytosol]

91. Octadecanoate transport via proton symport (rxn10161_c)
   H+ [extracellular] + ocdca [extracellular] → H+ [cytosol] + ocdca [cytosol]

92. calcium transport in/out via proton antiporter (rxn05514_c), EC 2.A.19.-.-
   Ca2+ [extracellular] + H+ [cytosol] → Ca2+ [cytosol] + H+ [extracellular]

93. Branched chain amino acid:H+ symporter (Isoleucine) (rxn05244_c)
   H+ [extracellular] + L-Isoleucine [extracellular] → H+ [cytosol] + L-Isoleucine [cytosol]

94. NMN permease (rxn10181_c)
   Nicotinamide ribonucleotide [extracellular] → Nicotinamide ribonucleotide [cytosol]

95. chlorideion transport out via diffusion (rxn10473_c)
   Cl- [extracellular] → Cl- [cytosol]

96. L-tryptophan transport in via proton symport (rxn05663_c), EC 2.A.3.1.-
   L-Tryptophan [extracellular] + H+ [extracellular] → L-Tryptophan [cytosol] + H+ [cytosol]

97. ARGt2 (rxn05303_c)
   L-Arginine [extracellular] + H+ [extracellular] → L-Arginine [cytosol] + H+ [cytosol]

98. Heme transport via ABC system (rxn05148_c)
   H2O [cytosol] + ATP [cytosol] + Heme [extracellular] → ADP [cytosol] + Phosphate [cytosol] + Heme [cytosol] + H+ [cytosol]

99. spermidine transport via ABC system (rxn05175_c), EC 3.6.3.31
   H2O [cytosol] + ATP [cytosol] + Spermidine [extracellular] → ADP [cytosol] + Phosphate [cytosol] + H+ [cytosol] + Spermidine [cytosol]

100. Menaquinone transport (rxn12664_c)
   Menaquinone 7 [extracellular] → Menaquinone 7 [cytosol]

101. folate transport via proton simport (rxn05255_c)
   H+ [extracellular] + Folate [extracellular] → H+ [cytosol] + Folate [cytosol]

102. NADH dehydrogenase (demethylmenaquinone-8 & 2.8 protons) (rxn10124_c), EC 1.6.5.3
   NAD [cytosol] + 2.8 H+ [extracellular] + 2-Demethylmenaquinol 8 [cytosol] → NADH [cytosol] + 3.8 H+ [cytosol] + 2-Demethylmenaquinone 8 [cytosol]

103. sulfate transport in via proton symport (rxn05651_c), EC 2.A.53.-.-
   Sulfate [extracellular] + H+ [extracellular] → Sulfate [cytosol] + H+ [cytosol]

104. L-valine transport in via proton symport (rxn05669_c)
   H+ [extracellular] + L-Valine [extracellular] → H+ [cytosol] + L-Valine [cytosol]

105. Pantothenate sodium symporter (rxn10180_c)
   PAN [extracellular] + Na+ [extracellular] → PAN [cytosol] + Na+ [cytosol]

106. Copper transport via ABC system (rxn10481_c)
   H2O [cytosol] + ATP [cytosol] + Cu2+ [extracellular] → ADP [cytosol] + Phosphate [cytosol] + Cu2+ [cytosol] + H+ [cytosol]
   Genes: 47715_._152_._peg_._2646 or 47715_._152_._peg_._789

107. Copper-transporting ATPase (rxn05528_c), EC 3.6.3.-, 3.6.3.4, 3.A.3.-.-
   H2O [cytosol] + ATP [cytosol] + Cu2+ [cytosol] → ADP [cytosol] + Phosphate [cytosol] + Cu2+ [extracellular] + H+ [cytosol]
   Genes: 47715_._152_._peg_._2646 or 47715_._152_._peg_._789

108. Mg2+-importing ATPase (rxn10571_c), EC 3.6.3.2, 7.2.2.m
   H2O [cytosol] + ATP [cytosol] + Mg [extracellular] → ADP [cytosol] + Phosphate [cytosol] + H+ [cytosol] + Mg [cytosol]

109. magnesium transport in/out via permease (no H+) (rxn05616_c), EC 1.A.35.-.-
   Mg [cytosol] ⇌ Mg [extracellular]
   Genes: 47715_._152_._peg_._1190 or 47715_._152_._peg_._2699

Genes: 47715_._152_._peg_._1274, 47715_._152_._peg_._2113, 47715_._152_._peg_._2114, 47715_._152_._peg_._2154, 47715_._152_._peg_._2852, 47715_._152_._peg_._330, 47715_._152_._peg_._331, 47715_._152_._peg_._333, 47715_._152_._peg_._2646, 47715_._152_._peg_._789, 47715_._152_._peg_._1731, 47715_._152_._peg_._1642, 47715_._152_._peg_._1814, 47715_._152_._peg_._652, 47715_._152_._peg_._1639, 47715_._152_._peg_._1816, 47715_._152_._peg_._650, 47715_._152_._peg_._1641, 47715_._152_._peg_._1813, 47715_._152_._peg_._651, 47715_._152_._peg_._1410, 47715_._152_._peg_._1608, 47715_._152_._peg_._1817, 47715_._152_._peg_._2467, 47715_._152_._peg_._360, 47715_._152_._peg_._648, 47715_._152_._peg_._188, 47715_._152_._peg_._2556, 47715_._152_._peg_._2062, 47715_._152_._peg_._64, 47715_._152_._peg_._1441, 47715_._152_._peg_._1443, 47715_._152_._peg_._1442, 47715_._152_._peg_._2786, 47715_._152_._peg_._2877, 47715_._152_._peg_._2927, 47715_._152_._peg_._2928, 47715_._152_._peg_._2879, 47715_._152_._peg_._1853, 47715_._152_._peg_._996, 47715_._152_._peg_._392, 47715_._152_._peg_._2585, 47715_._152_._peg_._2057, 47715_._152_._peg_._1220, 47715_._152_._peg_._129, 47715_._152_._peg_._1223, 47715_._152_._peg_._1224, 47715_._152_._peg_._1221, 47715_._152_._peg_._1222, 47715_._152_._peg_._1273, 47715_._152_._peg_._729, 47715_._152_._peg_._1845, 47715_._152_._peg_._607, 47715_._152_._peg_._608, 47715_._152_._peg_._2591, 47715_._152_._peg_._1457, 47715_._152_._peg_._2406, 47715_._152_._peg_._2405, 47715_._152_._peg_._2416, 47715_._152_._peg_._1579, 47715_._152_._peg_._1936, 47715_._152_._peg_._1045, 47715_._152_._peg_._563, 47715_._152_._peg_._564, 47715_._152_._peg_._1046, 47715_._152_._peg_._562, 47715_._152_._peg_._977, 47715_._152_._peg_._974, 47715_._152_._peg_._201, 47715_._152_._peg_._40, 47715_._152_._peg_._2814, 47715_._152_._peg_._2040, 47715_._152_._peg_._2042, 47715_._152_._peg_._1374, 47715_._152_._peg_._1372, 47715_._152_._peg_._2012, 47715_._152_._peg_._1373, 47715_._152_._peg_._1693, 47715_._152_._peg_._2543, 47715_._152_._peg_._1537, 47715_._152_._peg_._2725, 47715_._152_._peg_._1011, 47715_._152_._peg_._2263, 47715_._152_._peg_._423, 47715_._152_._peg_._1190, 47715_._152_._peg_._2699, 47715_._152_._peg_._1025, 47715_._152_._peg_._412, 47715_._152_._peg_._413, 47715_._152_._peg_._414, 47715_._152_._peg_._838, 47715_._152_._peg_._2510, 47715_._152_._peg_._2674, 47715_._152_._peg_._1488, 47715_._152_._peg_._2474, 47715_._152_._peg_._2475, 47715_._152_._peg_._1386, 47715_._152_._peg_._1565, 47715_._152_._peg_._2410, 47715_._152_._peg_._641, 47715_._152_._peg_._1389, 47715_._152_._peg_._1567, 47715_._152_._peg_._2624, 47715_._152_._peg_._637, 47715_._152_._peg_._1314, 47715_._152_._peg_._1387, 47715_._152_._peg_._1564, 47715_._152_._peg_._2411, 47715_._152_._peg_._1869, 47715_._152_._peg_._2662